AGORA2 Treponema denticola ASLM: genome-scale metabolic model of Treponema denticola ASLM (version 2.01)
AGORA2 reconstructs the metabolism of human-associated microbes: drafts from KBase/ModelSEED refined with the DEMETER pipeline (Heinken et al. 2023, PMID 36658342).

The model has 1100 reactions, 1047 metabolites and 343 genes. Metabolites by compartment: cytosol 777, extracellular space 135, periplasm 135.

Subsystems (reactions, genes):
- Transport, periplasmatic: 277, 0
- Exchange/demand reaction: 144, 103
- Glycerophospholipid metabolism: 105, 12
- Fatty acid synthesis: 104, 4
- Nucleotide interconversion: 44, 21
- Lipopolysaccharide biosynthesis: 29, 0
- Cell wall biosynthesis: 27, 11
- Glycolysis/gluconeogenesis: 27, 20
- Vitamin B12 metabolism: 20, 10
- Peptide metabolism: 18, 3
- Citric acid cycle: 15, 5
- Pyruvate metabolism: 14, 12
- Terpenoid backbone biosynthesis: 14, 8
- Ubiquinone and other terpenoid-quinone biosynthesis: 13, 0
- Pyrimidine synthesis: 12, 13
- Folate metabolism: 12, 6
- Purine synthesis: 11, 10
- Glycine, serine, alanine, and threonine metabolism: 11, 11
- Pyrimidine catabolism: 11, 5
- NAD metabolism: 11, 10
- Purine catabolism: 10, 6
- Starch and sucrose metabolism: 10, 5
- Arginine and proline metabolism: 9, 7
- Pentose phosphate pathway: 9, 7
- Butanoate metabolism: 8, 0
- Aminosugar metabolism: 8, 7
- Phenylalanine metabolism: 8, 8
- CoA synthesis: 7, 4
- Methionine and cysteine metabolism: 7, 7
- Glutamate metabolism: 7, 4
- Lysine metabolism: 6, 2
- Reactions with no subsystem: 5, 0
- Glyoxylate and dicarboxylate metabolism: 5, 5
- Propanoate metabolism: 4, 4
- Nucleotide salvage pathway: 4, 3
- Alanine and aspartate metabolism: 4, 2
- Glutathione metabolism: 4, 3
- Cholesterol metabolism: 4, 3
- Heme synthesis: 4, 0
- Urea cycle: 4, 1
- Galactose metabolism: 4, 6
- Fructose and mannose metabolism: 4, 3
- Histidine metabolism: 4, 4
- Valine, leucine, and isoleucine metabolism: 4, 0
- Vitamin B6 metabolism: 3, 4
- Beta-alanine metabolism: 3, 1
- Vitamin B2 metabolism: 3, 2
- Plant polysaccharide degradation: 3, 1
- Fatty acid oxidation: 2, 2
- Transport, extracellular: 2, 0
- Drug metabolism: 2, 1
- Nucleotide sugar metabolism: 2, 2
- tRNA Charging: 2, 1
- Oxidative phosphorylation: 2, 0
- Thiamine metabolism: 2, 3
- Phosphonate and phosphinate metabolism: 1, 1
- Biotin metabolism: 1, 3
- Pentose and glucuronate interconversions: 1, 1
- Heparan sulfate degradation: 1, 1
- Miscellaneous: 1, 0
- Lipoate metabolism: 1, 2
- Selenoamino acid metabolism: 1, 1
- ROS detoxification: 1, 3
- Others: 1, 1
- Sulfur metabolism: 1, 1
- Tryptophan metabolism: 1, 2
- Unassigned: 1, 1